One subsystem of Lactobacillus plantarum strain FlyG9.2.5 (Tjmoutinho/Lactobacillus), a genome-scale metabolic model of Lactiplantibacillus plantarum: 21 reactions and 18 genes.
The model file names no subsystems; reactions are grouped by the subsystem or pathway that their identifiers have in BiGG, VMH, KEGG or MetaCyc, so a group may be only a fragment of its pathway.

- H2O + H+ + Creatinine <-> NH3 + N-Methylhydantoin in the cytosol. Creatinine iminohydrolase (EC 3.5.4.1, 3.5.4.21), encoded by 1590_._611_._peg_._492.
- NH3 + 2,5-Dioxopentanoate -> H2O + H+ + 1-Pyrroline-4-hydroxy-2-carboxylate in the cytosol. 1-Pyrroline-4-hydroxy-2-carboxylate aminohydrolase (decyclizing) (EC 3.5.4.22), encoded by 1590_._611_._peg_._490.
- H2O + NADP + gamma-glutamyl-gamma-butyraldehyde -> NADPH + 2 H+ + gamma-Glutamyl-GABA in the cytosol. gamma-glutamyl-gamma aminobutyric acid dehydrogenase (EC 1.2.1.-), encoded by 1590_._611_._peg_._2135.
- 2-Oxoglutarate + N-Acetylornithine <-> L-Glutamate + 2-Acetamido-5-oxopentanoate in the cytosol. N2-Acetyl-L-ornithine:2-oxoglutarate aminotransferase (EC 2.6.1.11), encoded by 1590_._611_._peg_._2092.
- ATP + L-Glutamate <-> ADP + L-Glutamyl 5-phosphate in the cytosol. ATP:L-glutamate 5-phosphotransferase (EC 2.7.2.11), encoded by 1590_._611_._peg_._2601.
- NADPH + H+ + L-Glutamyl 5-phosphate -> NADP + Phosphate + L-Glutamate5-semialdehyde in the cytosol. L-glutamate-5-semialdehyde:NADP+ 5-oxidoreductase (phosphorylating) (EC 1.2.1.41), encoded by 1590_._611_._peg_._2602.
- L-Glutamate5-semialdehyde -> H2O + H+ + 1-Pyrroline-5-carboxylate in the cytosol. L-glutamate 5-semialdehyde dehydratase (spontaneous), no gene assigned.
- NADP + L-Proline <-> NADPH + 2 H+ + 1-Pyrroline-5-carboxylate in the cytosol. L-Proline:NADP+ 5-oxidoreductase (EC 1.5.1.2), encoded by 1590_._611_._peg_._908.
- NAD + L-Proline <-> NADH + 2 H+ + 1-Pyrroline-5-carboxylate in the cytosol. L-Proline:NAD+ 5-oxidoreductase (EC 1.5.1.2), encoded by 1590_._611_._peg_._908.
- Acetyl-CoA + L-Glutamate -> CoA + H+ + N-Acetyl-L-glutamate in the cytosol. Acetyl-CoA:L-glutamate N-acetyltransferase (EC 2.3.1.1), encoded by 1590_._611_._peg_._2090.
- L-Glutamate + N-Acetylornithine <-> Ornithine + N-Acetyl-L-glutamate in the cytosol. N2-Acetyl-L-ornithine:L-glutamate N-acetyltransferase (EC 2.3.1.35), encoded by 1590_._611_._peg_._2090.
- Ornithine + H+ -> CO2 + Putrescine in the cytosol. L-ornithine carboxy-lyase (putrescine-forming) (EC 4.1.1.17), encoded by 1590_._611_._peg_._69.
- L-Arginine + GABA <-> Ornithine + 4-Guanidinobutanoate in the cytosol. L-Arginine:4-aminobutanoate amidinotransferase (EC 2.1.4.1), encoded by 1590_._611_._peg_._329.
- Ornithine + Carbamoylphosphate -> Phosphate + H+ + Citrulline in the cytosol. Carbamoyl-phosphate:L-ornithine carbamoyltransferase (EC 2.1.3.3), encoded by 1590_._611_._peg_._2093.
- ATP + N-Acetyl-L-glutamate <-> ADP + n-acetylglutamyl-phosphate in the cytosol. ATP:N-acetyl-L-glutamate 5-phosphotransferase (EC 2.7.2.8), encoded by 1590_._611_._peg_._2091 or 1590_._611_._peg_._2091.
- NADPH + H+ + n-acetylglutamyl-phosphate -> NADP + Phosphate + 2-Acetamido-5-oxopentanoate in the cytosol. N-acetyl-L-glutamate-5-semialdehyde:NADP+ 5-oxidoreductase (phosphrylating) (EC 1.2.1.38), encoded by 1590_._611_._peg_._2089.
- H2O + 4-Guanidinobutanamide -> NH3 + 4-Guanidinobutanoate in the cytosol. 4-Guanidinobutanamide amidohydrolase (EC 3.5.1.4), encoded by 1590_._611_._peg_._1752.
- Carbamoylphosphate + N-Acetylornithine -> Phosphate + H+ + N-Acetyl-L-citrulline in the cytosol. carbamoyl-phosphate:N2-acetyl-L-ornithine carbamoyltransferase (EC 2.1.3.9), encoded by 1590_._611_._peg_._328 or 1590_._611_._peg_._450 or 1590_._611_._peg_._869.
- H2O + NADP + 4-Aminobutanal -> NADPH + 2 H+ + GABA in the cytosol. 4-Aminobutyraldehyde:NAD+ oxidoreductase (EC 1.2.1.3), encoded by 1590_._611_._peg_._2627.
- H2O + NAD + 4-Aminobutanal -> NADH + 2 H+ + GABA in the cytosol. 4-aminobutanal:NAD+ 1-oxidoreductase (EC 1.2.1.-, 1.2.1.19, 1.2.1.3), encoded by 1590_._611_._peg_._2627 or 1590_._611_._peg_._2135.
- H2O + NAD + gamma-glutamyl-gamma-butyraldehyde -> NADH + 2 H+ + gamma-Glutamyl-GABA in the cytosol. rxn05126 (EC 1.2.1.-), encoded by 1590_._611_._peg_._2135.

Genes: 1590_._611_._peg_._2601, 1590_._611_._peg_._2090, 1590_._611_._peg_._492, 1590_._611_._peg_._69, 1590_._611_._peg_._490, 1590_._611_._peg_._2135, 1590_._611_._peg_._2092, 1590_._611_._peg_._1752, 1590_._611_._peg_._2091, 1590_._611_._peg_._908, 1590_._611_._peg_._328, 1590_._611_._peg_._450, 1590_._611_._peg_._869, 1590_._611_._peg_._329, 1590_._611_._peg_._2627, 1590_._611_._peg_._2602, 1590_._611_._peg_._2089, 1590_._611_._peg_._2093

Subsystem: Arginine and proline metabolism